Purine metabolism in Uncultured methanogenic archaeon RC-I
Subsystem of Path2Models BMID000000140706, a genome-scale metabolic model of Uncultured methanogenic archaeon RC-I. It holds 63 reactions and 90 genes.
The model assigns no subsystems; reactions are grouped by the KEGG pathway of their KEGG reaction, so a group may be only a fragment of its pathway. Arrows are two-way because the pipeline did not curate directions.

- pyruvate + ATP <-> H(+) + ADP + phosphoenolpyruvate in the intracellular. ATP:pyruvate 2-O-phosphotransferase (EC 2.7.1.40), encoded by pyk [LRC283] or ndk [LRC143] or RCI_RS08625 [RCIX1188] or ppsA [RCIX1540] or MetaCyc_GH5P_2655_MONOMER. KEGG R00200.
- H(+) + pyruvate + GTP <-> H(+) + GDP(2-) + phosphoenolpyruvate in the intracellular. GTP:pyruvate 2-O-phosphotransferase (EC 2.7.1.40), encoded by pyk [LRC283] or ndk [LRC143]. KEGG R00430.
- H(+) + IMP(2-) + L-aspartate(1-) + GTP <-> 2 H(+) + GDP(2-) + N(6)-(1,2-dicarboxylatoethyl)-AMP(4-) + phosphate in the intracellular. IMP:L-aspartate ligase (GDP-forming) (EC 6.3.4.4), encoded by RCI_RS06480 [RCIX1751] or MetaCyc_GH5P_1167_MONOMER. KEGG R01135.
- AMP + fumarate(2-) <-> N(6)-(1,2-dicarboxylatoethyl)-AMP(4-) in the intracellular. N6-(1,2-dicarboxyethyl)AMP AMP-lyase (fumarate-forming) (EC 4.3.2.2), encoded by purB [RCIX2420] or MetaCyc_GH5P_635_MONOMER. KEGG R01083.
- H(+) + GTP + ADP <-> ATP + GDP(2-) in the intracellular. ATP:GDP phosphotransferase (EC 2.7.4.6, 2.7.4.8), encoded by ndk [LRC143] or pyk [LRC283]. KEGG R00330.
- H(+) + H2O + GTP <-> H(+) + GDP(2-) + phosphate in the intracellular. GTP phosphohydrolase (EC 3.6.1.15, 3.6.1.3, 3.6.1.5, 3.6.5.-, 3.6.5.1, 3.6.5.2, 3.6.5.3, 3.6.5.4, 3.6.5.5, 3.6.5.6, 3.6.5.n1), encoded by MetaCyc_GH5P_2591_MONOMER. KEGG R00335.
- pyruvate + dGTP(3-) <-> H(+) + dGDP + phosphoenolpyruvate in the intracellular. dGTP:pyruvate 2-O-phosphotransferase (EC 2.7.1.40), encoded by pyk [LRC283] or ndk [LRC143]. KEGG R01858.
- H(+) + ATP + dGDP <-> dGTP(3-) + ADP in the intracellular. ATP:dGDP phosphotransferase (EC 2.7.4.6), encoded by ndk [LRC143] or pyk [LRC283] or MetaCyc_GH5P_2759_MONOMER. KEGG R01857.
- thioredoxin + GTP <-> thioredoxin disulfide + H2O + dGTP(3-) in the intracellular. 2'-Deoxyguanosine 5'-triphosphate:oxydized-thioredoxin 2'-oxidoreductase (EC 1.17.4.2), encoded by nrdD [RCIX705]. KEGG R02020.
- diphosphate(3-) + DNA <-> dGTP(3-) + DNA in the intracellular. Deoxyguanosine 5'-triphosphate:DNA deoxynucleotidyltransferase (DNA-directed) (EC 2.7.7.7), encoded by RCI_RS15170 [LRC154] or RCI_RS08880 [RCIX1121] or priL [RCIX2295] or RCI_RS02555 [RCIX2734] or RCI_RS09770 [RCIX896] or pol [RRC383]. KEGG R00376.
- H2O + dGTP(3-) <-> H(+) + triphosphate(4-) + 2'-deoxyguanosine in the intracellular. dGTP triphosphohydrolase (EC 3.1.5.1), encoded by RCI_RS13575 [LRC530] or MetaCyc_GH5P_2456_MONOMER. KEGG R01856.
- H2O + dGMP(2-) <-> 2'-deoxyguanosine + phosphate in the intracellular. 2'-Deoxyguanosine 5'-monophosphate phosphohydrolase (EC 3.1.3.2, 3.1.3.31, 3.1.3.5, 3.1.3.6, 3.6.1.11), encoded by surE [RCIX2221]. KEGG R01968.
- H(+) + dGMP(2-) + ADP <-> ATP + 2'-deoxyguanosine in the intracellular. ATP:deoxyguanosine 5'-phosphotransferase (EC 2.7.1.113, 2.7.1.74), encoded by surE [RCIX2221]. KEGG R01967.
- H2O + dGTP(3-) <-> H(+) + diphosphate(3-) + dGMP(2-) in the intracellular. 2'-Deoxyguanosine 5'-triphosphate diphosphohydrolase (EC 3.5.4.25, 3.6.1.-, 3.6.1.19, 3.6.1.23, 3.6.1.55, 3.6.1.56), encoded by RCI_RS10000 [RCIX834]. KEGG R01855.
- H2O + L-glutamine zwitterion + 5-phosphoribosyl diphosphate <-> diphosphate(3-) + 5-phosphonato-D-ribosylaminium(1-) + L-glutamate in the intracellular. 5-phosphoribosylamine:diphosphate phospho-alpha-D-ribosyltransferase (glutamate-amidating) (EC 2.4.2.14), encoded by purF [LRC233] or MetaCyc_GH5P_2695_MONOMER. KEGG R01072.
- H2O + 5'-xanthylate(2-) + ATP + L-glutamine zwitterion <-> 2 H(+) + diphosphate(3-) + GMP(3-) + AMP + L-glutamate in the intracellular. Xanthosine-5'-phosphate:L-glutamine amido-ligase (AMP-forming) (EC 6.3.4.1, 6.3.5.2), encoded by guaA [RCIX1576] or RCI_RS11715 [RCIX404] or MetaCyc_MONOMERH5P_184 or MetaCyc_GH5P_577_MONOMER or MetaCyc_GH5P_1297_MONOMER or MetaCyc_GH5P_2177_MONOMER. KEGG R01231.
- H2O + ATP + L-glutamine zwitterion + N(2)-formyl-N(1)-(5-phospho-D-ribosyl)glycinamide(2-) <-> H(+) + 2-(Formamido)-N1-(5-prime-phosphoribosyl)acetamidine + ADP + L-glutamate + phosphate in the intracellular. 5'-Phosphoribosylformylglycinamide:L-glutamine amido-ligase (ADP-forming) (EC 6.3.5.3), encoded by RCI_RS15325 [LRC114] or purL [LRC115] or MetaCyc_GH5P_2779_MONOMER or MetaCyc_GH5P_2780_MONOMER. KEGG R04463.
- H(+) + ATP + 2-(Formamido)-N1-(5-prime-phosphoribosyl)acetamidine <-> H(+) + 5-amino-1-(5-phosphonato-D-ribosyl)imidazol-3-ium + ADP + phosphate in the intracellular. 2-(Formamido)-N1-(5-phosphoribosyl)acetamidine cyclo-ligase (ADP-forming) (EC 6.3.3.1), encoded by purM [RCIX1823] or MetaCyc_GH5P_1116_MONOMER. KEGG R04208.
- 2 H(+) + 5-amino-1-(5-phosphonato-D-ribosyl)imidazole-4-carboxylate <-> CO(2) + 5-amino-1-(5-phosphonato-D-ribosyl)imidazol-3-ium in the intracellular. 1-(5-phospho-D-ribosyl)-5-amino-4-imidazolecarboxylate carboxy-lyase (EC 4.1.1.21), encoded by MetaCyc_GH5P_2306_MONOMER. KEGG R04209.
- 2 H(+) + carbamoyl phosphate(2-) + ADP <-> CO(2) + NH4(+) + ATP in the intracellular. ATP:carbamate phosphotransferase (EC 2.7.2.2), no gene assigned. KEGG R00150.
- 2 H(+) + diphosphate(3-) + GMP(3-) + AMP <-> NH4(+) + 5'-xanthylate(2-) + ATP in the intracellular. Xanthosine-5'-phosphate:ammonia ligase (AMP-forming) (EC 6.3.4.1, 6.3.5.2), encoded by guaA [RCIX1576] or RCI_RS11715 [RCIX404]. KEGG R01230.
- H(+) + NADH(2-) + 5'-xanthylate(2-) <-> IMP(2-) + H2O + NAD(+) in the intracellular. IMP:NAD+ oxidoreductase (EC 1.1.1.205), encoded by RCI_RS02815 [RCIX2672] or guaB [RCIX683] or MetaCyc_GH5P_427_MONOMER or MetaCyc_GH5P_1961_MONOMER. KEGG R01130.
- IMP(2-) + H2O <-> 5-formamido-1-(5-phospho-D-ribosyl)imidazole-4-carboxamide(2-) in the intracellular. IMP 1,2-hydrolase (decyclizing) (EC 2.1.2.3, 3.5.4.10), encoded by RCI_RS11350 [RCIX491] or MetaCyc_GH5P_2106_MONOMER. KEGG R01127.
- ATP + 5-amino-1-(5-phospho-D-ribosyl)imidazole-4-carboxamide(2-) + formate <-> 5-formamido-1-(5-phospho-D-ribosyl)imidazole-4-carboxamide(2-) + ADP + phosphate in the intracellular. 5-formaminoimidazole-4-carboxamide-1-beta-D-ribofuranosyl 5'-monophosphate synthetase (EC 6.3.4.-), encoded by RCI_RS04015 [RCIX2374] or MetaCyc_GH5P_674_MONOMER. KEGG R06975.
- 10-formyltetrahydrofolate(2-) + 5-amino-1-(5-phospho-D-ribosyl)imidazole-4-carboxamide(2-) <-> 5-formamido-1-(5-phospho-D-ribosyl)imidazole-4-carboxamide(2-) + (6S)-5,6,7,8-tetrahydrofolate in the intracellular. 10-Formyltetrahydrofolate:5'-phosphoribosyl-5-amino-4-imidazolecarboxamide formyltransferase (EC 2.1.2.3), encoded by RCI_RS04015 [RCIX2374] or purT [RCIX1405]. KEGG R04560.
- H(+) + N(2)-formyl-N(1)-(5-phospho-D-ribosyl)glycinamide(2-) + (6S)-5,6,7,8-tetrahydrofolate <-> 10-formyltetrahydrofolate(2-) + N(1)-(5-phospho-D-ribosyl)glycinamide(1-) in the intracellular. 10-Formyltetrahydrofolate:5'-phosphoribosylglycinamide formyltransferase (EC 2.1.2.2), encoded by purT [RCIX1405]. KEGG R04325.
- H(+) + N(1)-(5-phospho-D-ribosyl)glycinamide(1-) + ADP + phosphate <-> glycine + ATP + 5-phosphonato-D-ribosylaminium(1-) in the intracellular. 5-Phospho-D-ribosylamine:glycine ligase (ADP-forming) (EC 6.3.4.13), encoded by purD [RCIX513] or MetaCyc_GH5P_2088_MONOMER. KEGG R04144.
- inosine + phosphate <-> IMP(2-) + H2O in the intracellular. Inosine 5'-monophosphate phosphohydrolase (EC 3.1.3.1, 3.1.3.31, 3.1.3.5), encoded by surE [RCIX2221]. KEGG R01126.
- H2O + ITP(3-) <-> H(+) + diphosphate(3-) + IMP(2-) in the intracellular. Inosine 5'-triphosphate pyrophosphohydrolase (EC 3.6.1.-, 3.6.1.19, 3.6.1.8), encoded by RCI_RS10000 [RCIX834]. KEGG R00720.
- ATP <-> diphosphate(3-) + 3',5'-cyclic AMP(1-) in the intracellular. ATP diphosphate-lyase (cyclizing; 3',5'-cyclic-AMP-forming) (EC 4.6.1.1), encoded by cyaB [LRC431] or MetaCyc_GH5P_2534_MONOMER. KEGG R00089.
- ATP + A 3'-phosphopolynucleotide <-> diphosphate(3-) + A 3'-phosphopolynucleotide in the intracellular. ATP:polynucleotide adenylyltransferase (EC 2.7.7.19, 2.7.7.48, 2.7.7.6), encoded by RCI_RS14715 [LRC270] or RCI_RS14350 [LRC2862] or RCI_RS14345 [LRC354] or rpoB [LRC356] or RCI_RS14335 [LRC357] or rpoA2 [LRC358] or RCI_RS14125 [LRC403] or RCI_RS14115 [LRC404] or RCI_RS05485 [RCIX2017] or RCI_RS05045 [RCIX2127] or RCI_RS04115 [RCIX2350] or RCI_RS03190 [RCIX2583] or spt4 [RCIX624] or RCI_RS04350 [RCIX2292]. KEGG R00435.
- A 3'-phosphopolynucleotide + GTP <-> diphosphate(3-) + A 3'-phosphopolynucleotide in the intracellular. GTP:RNA guanylyltransferase (DNA-directed) (EC 2.7.7.48, 2.7.7.6), encoded by RCI_RS14715 [LRC270] or RCI_RS14350 [LRC2862] or RCI_RS14345 [LRC354] or rpoB [LRC356] or RCI_RS14335 [LRC357] or rpoA2 [LRC358] or RCI_RS14125 [LRC403] or RCI_RS14115 [LRC404] or RCI_RS05485 [RCIX2017] or RCI_RS05045 [RCIX2127] or RCI_RS04115 [RCIX2350] or RCI_RS03190 [RCIX2583] or spt4 [RCIX624] or RCI_RS04350 [RCIX2292]. KEGG R00441.
- diphosphate(3-) + DNA <-> dATP + DNA in the intracellular. Deoxyadenosine 5'-triphosphate:DNA deoxynucleotidyltransferase (DNA-directed) (EC 2.7.7.7), encoded by RCI_RS15170 [LRC154] or RCI_RS08880 [RCIX1121] or priL [RCIX2295] or RCI_RS02555 [RCIX2734] or RCI_RS09770 [RCIX896] or pol [RRC383]. KEGG R00375.
- thioredoxin + ATP <-> thioredoxin disulfide + H2O + dATP in the intracellular. 2'-Deoxyadenosine 5'-triphosphate:oxydized-thioredoxin 2'-oxidoreductase (EC 1.17.4.2), encoded by nrdD [RCIX705]. KEGG R02014.
- ATP + dADP <-> dATP + ADP in the intracellular. ATP:dADP phosphotransferase (EC 2.7.4.6), encoded by ndk [LRC143] or pyk [LRC283] or MetaCyc_GH5P_2759_MONOMER. KEGG R01137.
- pyruvate + dATP <-> H(+) + dADP + phosphoenolpyruvate in the intracellular. dATP:pyruvate 2-O-phosphotransferase (EC 2.7.1.40), encoded by pyk [LRC283] or ndk [LRC143]. KEGG R01138.
- dADP + ADP <-> ATP + dAMP in the intracellular. ATP:dAMP phosphotransferase (EC 2.7.4.11, 2.7.4.3), encoded by RCI_RS03250 [RCIX2570]. KEGG R01547.
- H2O + dAMP <-> 2'-deoxyadenosine + phosphate in the intracellular. 2'-Deoxyadenosine 5'-monophosphate phosphohydrolase (EC 3.1.3.5), encoded by surE [RCIX2221]. KEGG R02088.
- H(+) + dAMP + ADP <-> ATP + 2'-deoxyadenosine in the intracellular. ATP:deoxyadenosine 5'-phosphotransferase (EC 2.7.1.74, 2.7.1.76), encoded by surE [RCIX2221]. KEGG R02089.
- thioredoxin + ADP <-> thioredoxin disulfide + H2O + dADP in the intracellular. 2'-Deoxyadenosine 5'-diphosphate:oxidized-thioredoxin 2'-oxidoreductase (EC 1.17.4.1), no gene assigned. KEGG R02017.
- adenine + 5-phosphoribosyl diphosphate <-> diphosphate(3-) + AMP in the intracellular. AMP:diphosphate phospho-D-ribosyltransferase (EC 2.4.2.7, 2.4.2.8), encoded by hpt [RCIX1545] or MetaCyc_GH5P_1321_MONOMER. KEGG R00190.
- H(+) + ATP + sulfate <-> diphosphate(3-) + adenosine 5'-phosphosulfate in the intracellular. ATP:sulfate adenylyltransferase (EC 2.7.7.4), encoded by RCI_RS00495 [RRC481] or MetaCyc_GH5P_59_MONOMER. KEGG R00529.
- H(+) + 3'-phosphoadenosine-5'-phosphosulfate + ADP <-> adenosine 5'-phosphosulfate + ATP in the intracellular. ATP:adenylylsulfate 3'-phosphotransferase (EC 2.7.1.25), encoded by RCI_RS02280 [RRC41] or MetaCyc_MONOMERH5P_210. KEGG R00509.
- H2O + GTP <-> H(+) + diphosphate(3-) + GMP(3-) in the intracellular. GTP diphosphohydrolase (diphosphate-forming) (EC 3.5.4.25, 3.6.1.19, 3.6.1.55, 3.6.1.8, 3.6.1.9), encoded by RCI_RS10000 [RCIX834]. KEGG R00426.
- guanosine + phosphate <-> GMP(3-) + H2O in the intracellular. Guanosine 5'-monophosphate phosphohydrolase (EC 3.1.3.1, 3.1.3.2, 3.1.3.25, 3.1.3.31, 3.1.3.5, 3.1.3.6, 3.6.1.11), encoded by surE [RCIX2221]. KEGG R01227.
- guanine + 5-phosphoribosyl diphosphate <-> diphosphate(3-) + GMP(3-) in the intracellular. GMP:diphosphate 5-phospho-alpha-D-ribosyltransferase (EC 2.4.2.22, 2.4.2.7, 2.4.2.8), encoded by hpt [RCIX1545]. KEGG R01229.
- H(+) + diphosphate(3-) + 5'-xanthylate(2-) <-> XTP(3-) + H2O in the intracellular. XTP pyrophosphohydrolase (EC 3.6.1.-, 3.6.1.19), encoded by RCI_RS10000 [RCIX834]. KEGG R02720.
- dITP + H2O <-> H(+) + diphosphate(3-) + dIMP in the intracellular. 2'-Deoxyinosine-5'-triphosphate pyrophosphohydrolase (EC 3.6.1.-, 3.6.1.19), encoded by RCI_RS10000 [RCIX834]. KEGG R03531.
- diphosphate(3-) + 3',5'-cyclic GMP(1-) <-> GTP in the intracellular. GTP diphosphate-lyase (cyclizing; 3',5'-cyclic-GMP-forming) (EC 4.6.1.1, 4.6.1.2), encoded by cyaB [LRC431]. KEGG R00434.
- 5-phosphoribosyl diphosphate + 5-amino-4-imidazolecarboxyamide <-> diphosphate(3-) + 5-amino-1-(5-phospho-D-ribosyl)imidazole-4-carboxamide(2-) in the intracellular. 1-(5'-Phosphoribosyl)-5-amino-4-imidazolecarboxamide:pyrophosphate phosphoribosyltransferase (EC 2.4.2.7), encoded by hpt [RCIX1545]. KEGG R04378.
- (2S)-2-[5-amino-1-(5-O-phosphonato-beta-D-ribosyl)imidazole-4-carboxamido]succinate <-> 5-amino-1-(5-phospho-D-ribosyl)imidazole-4-carboxamide(2-) + fumarate(2-) in the intracellular. 1-(5'-Phosphoribosyl)-5-amino-4-(N-succinocarboxamide)-imidazole AMP-lyase (EC 4.3.2.2), encoded by purB [RCIX2420] or MetaCyc_GH5P_635_MONOMER. KEGG R04559.
- H2O + 5'-xanthylate(2-) <-> xanthosine + phosphate in the intracellular. Xanthosine 5'-phosphate phosphohydrolase (EC 3.1.3.5), encoded by surE [RCIX2221]. KEGG R02719.
- H(+) + AMP + 5-phosphoribosyl diphosphate <-> ATP + D-ribose 5-phosphate in the intracellular. ATP:D-ribose-5-phosphate diphosphotransferase (EC 2.7.6.1), encoded by RCI_RS08080 [RCIX1327] or RCI_RS03885 [RCIX2406] or MetaCyc_GH5P_647_MONOMER or MetaCyc_GH5P_1495_MONOMER. KEGG R01049.
- alpha-D-ribose 1-phosphate(2-) <-> D-ribose 5-phosphate in the intracellular. D-Ribose 1,5-phosphomutase (EC 5.4.2.2, 5.4.2.7), encoded by glmM [RCIX2409]. KEGG R01057.
- ATP + ADP <-> ATP + ADP in the intracellular. ATP:ADP phosphatransferase (EC 2.4.2.12, 2.7.4.6, 3.6.4.10), encoded by ndk [LRC143] or pyk [LRC283]. KEGG R00124.
- AMP + ATP <-> 2 ADP in the intracellular. ATP:AMP phosphotransferase (EC 2.7.4.3), encoded by RCI_RS03250 [RCIX2570] or MetaCyc_GH5P_516_MONOMER or MetaCyc_GH5P_603_MONOMER. KEGG R00127.
- H(+) + ATP + IDP <-> ITP(3-) + ADP in the intracellular. ATP:IDP phosphotransferase (EC 2.7.4.6), encoded by ndk [LRC143]. KEGG R00722.
- dIDP + ATP <-> dITP + ADP in the intracellular. ATP:dIDP phosphotransferase (EC 2.7.4.6), encoded by ndk [LRC143]. KEGG R03530.
- 5-amino-1-(5-phosphonato-D-ribosyl)imidazole-4-carboxylate <-> 5-carboxylatoamino-1-(5-O-phosphonato-D-ribosyl)imidazole(3-) in the intracellular. 5-carboxyamino-1-(5-phospho-D-ribosyl)imidazole carboxymutase (EC 5.4.99.18), encoded by purE [RCIX236]. KEGG R07405.
- H2O + ATP <-> H(+) + ADP + phosphate in the intracellular. ATP phosphohydrolase (EC 3.6.3.6), encoded by RCIX2024 or RCI_RS05455 [RCIX2025] or RCI_RS05450 [RCIX2026] or RCI_RS05445 [RCIX2027] or RCI_RS05440 [RCIX2028] or RCI_RS05435 [RCIX2029] or RCI_RS05430 [RCIX2030] or RCI_RS05425 [RCIX2032] or RCI_RS05420 [RCIX2034] or MetaCyc_GH5P_606_MONOMER or MetaCyc_GH5P_1597_MONOMER. KEGG R00086.
- H(+) + AMP + ADP <-> adenosine + ATP in the intracellular. ATP:adenosine 5'-phosphotransferase (EC 2.7.1.20, 2.7.1.74), encoded by surE [RCIX2221]. KEGG R00185.
- adenosine + phosphate <-> AMP + H2O in the intracellular. Adenosine 5'-monophosphate phosphohydrolase (EC 3.1.3.1, 3.1.3.2, 3.1.3.31, 3.1.3.5, 3.1.3.6, 3.6.1.11, 3.6.1.5, 3.6.1.9), encoded by surE [RCIX2221]. KEGG R00183.
- adenosine + phosphate <-> adenine + alpha-D-ribose 1-phosphate(2-) in the intracellular. Adenosine:phosphate alpha-D-ribosyltransferase (EC 2.4.2.1, 2.4.2.28), no gene assigned. KEGG R01561.